One subsystem of AGORA2 Salmonella enterica subsp enterica serovar Enteritidis str 596866 70, a genome-scale metabolic model of Salmonella enterica subsp enterica serovar Enteritidis str 596866 70, version 2.01: 6 reactions and 12 genes.

1. Oxaloacetate Decarboxylase, EC 1.1.1.38, 1.1.1.40, 4.1.1.-, 4.1.1.3
   proton + Oxaloacetate → Carbon dioxide + Pyruvate  (cytosol)
   Genes: (SEEE6670_RS31825 or SEEE6670_RS43725 or SEEE6670_RS26740) or (SEEE6670_RS42930 or SEEE6670_RS31820) or (SEEE6670_RS31815 or SEEE6670_RS42925)
   KEGG R00219; MetaNetX MNXR102097

2. Propanoate:CoA ligase (AMP-forming) irreversible
   ATP + proton + Propionate → Propinol adenylate + Diphosphate  (cytosol)
   Genes: SEEE6670_RS29440

3. Propinol Adenylate:Coa Ligase (AMP-Forming) Ec:6.2.1.17 Ec:6.2.1.1
   Propinol adenylate + Coenzyme A ⇌ AMP + proton + Propanoyl-CoA  (cytosol)
   Genes: SEEE6670_RS29440
   MetaNetX MNXR5630

4. ATP:(R)-Glycerate 3-Phosphotransferase Ec:2.7.1.31
   ATP + D-glycerate → 3-Phospho-D-glycerate + ADP + proton  (cytosol)
   Genes: SEEE6670_RS29885 or SEEE6670_RS26580 or SEEE6670_RS44740
   MetaNetX MNXR2756

5. Isocitrate:NADP+ Oxidoreductase (Decarboxylating) Ec:1.1.1.42
   Isocitrate + Nicotinamide adenine dinucleotide phosphate ⇌ oxalatosuccinate(3-) + proton + Nicotinamide adenine dinucleotide phosphate - reduced  (cytosol)
   Genes: SEEE6670_RS34600
   KEGG R01899; MetaNetX MNXR105340

6. Oxalosuccinate:NADP+ Oxidoreductase (Decarboxylating) Ec:1.1.1.42
   oxalatosuccinate(3-) + proton → 2-Oxoglutarate + Carbon dioxide  (cytosol)
   Genes: SEEE6670_RS34600
   KEGG R00268; MetaNetX MNXR105305

Genes: SEEE6670_RS31825, SEEE6670_RS43725, SEEE6670_RS26740, SEEE6670_RS42930, SEEE6670_RS31820, SEEE6670_RS31815, SEEE6670_RS42925, SEEE6670_RS34600, SEEE6670_RS29440, SEEE6670_RS29885, SEEE6670_RS26580, SEEE6670_RS44740

Subsystem: Unassigned